One subsystem of Enterobacter-Hormaechei (paromita98/RECONSTRUCTION-OF-GENOME-SCALE-METABOLIC-MODEL), a genome-scale metabolic model of Enterobacter hormaechei: 3 reactions and 3 genes.

- Chorismate <=> Isochorismate in the cytosol. Chorismate hydroxymutase (EC 5.4.4.2), encoded by NZ_CP035385_1_1208503_1209633.
- H2O + Isochorismate => Pyruvate + 2,3-Dihydroxy-2,3-dihydrobenzoate in the cytosol. Isochorismate pyruvate-hydrolase (EC 3.3.2.1), encoded by NZ_CP035385_1_1211270_1212121.
- NAD + 2,3-Dihydroxy-2,3-dihydrobenzoate <=> H+ + NADH + 2,3-Dihydroxybenzoate in the cytosol. 2,3-dihydro-2,3-dihydroxybenzoate:NAD+ oxidoreductase (EC 1.3.1.28, 1.1.1.109), encoded by NZ_CP035385_1_1212130_1212873.

Genes: NZ_CP035385_1_1212130_1212873, NZ_CP035385_1_1208503_1209633, NZ_CP035385_1_1211270_1212121

Subsystem: 2,3-dihydroxybenzoate biosynthesis